Cardiolipin Biosynthesis CL(18:1(11Z)/16:1(9Z)/20:4(5Z,8Z,11Z,14Z)/18:1(9Z)) (SMP0069941, PW070955)

Organism: Mus musculus
Category: Metabolic
Propagated by homology from PW029359

Description
Cardiolipin (CL) is an important component of the inner mitochondrial membrane where it constitutes about 20% of the total lipid composition. It is essential for the optimal function of numerous enzymes that are involved in mitochondrial energy metabolism (Wikipedia). Cardiolipin biosynthesis occurs mainly in the mitochondria, but there also exists an alternative synthesis route for CDP-diacylglycerol that takes place in the endoplasmic reticulum. This second route may supplement this pathway. All membrane-localized enzymes are coloured dark green in the image. First, dihydroxyacetone phosphate (or glycerone phosphate) from glycolysis is used by the cytosolic enzyme glycerol-3-phosphate dehydrogenase [NAD(+)] to synthesize sn-glycerol 3-phosphate. Second, the mitochondrial outer membrane enzyme glycerol-3-phosphate acyltransferase esterifies an acyl-group to the sn-1 position of sn-glycerol 3-phosphate to form 1-acyl-sn-glycerol 3-phosphate (lysophosphatidic acid or LPA). Third, the enzyme 1-acyl-sn-glycerol-3-phosphate acyltransferase converts LPA into phosphatidic acid (PA or 1,2-diacyl-sn-glycerol 3-phosphate) by esterifying an acyl-group to the sn-2 position of the glycerol backbone. PA is then transferred to the inner mitochondrial membrane to continue cardiolipin synthesis. Fourth, magnesium-dependent phosphatidate cytidylyltransferase catalyzes the conversion of PA into CDP-diacylglycerol. Fifth, CDP-diacylglycerol--glycerol-3-phosphate 3-phosphatidyltransferase synthesizes phosphatidylglycerophosphate (PGP). Sixth, phosphatidylglycerophosphatase and protein-tyrosine phosphatase dephosphorylates PGP to form phosphatidylglycerol (PG). Last, cardiolipin synthase catalyzes the synthesis of cardiolipin by transferring a phosphatidyl group from a second CDP-diacylglycerol to PG. It requires a divalent metal cation cofactor.

Steps
1. NADH + Dihydroxyacetone phosphate + Hydrogen Ion => NAD + Glycerol 3-phosphate; catalysed by Glycerol-3-phosphate dehydrogenase [NAD(+)], cytoplasmic (Gpd1)
2. Glycerol 3-phosphate + cis-Vaccenoyl-CoA => Coenzyme A + LPA(18:1(11Z)/0:0); catalysed by Glycerol-3-phosphate acyltransferase 1, mitochondrial (Gpam)
3. Palmitoleyl-CoA + LPA(18:1(11Z)/0:0) => Coenzyme A + PA(18:1(11Z)/16:1(9Z)); catalysed by 1-acyl-sn-glycerol-3-phosphate acyltransferase epsilon (Agpat5)
4. Transport: PA(18:1(11Z)/16:1(9Z)) [Mitochondrial Outer Membrane] => PA(18:1(11Z)/16:1(9Z)) [Mitochondrial Inner Membrane]
5. Cytidine triphosphate + PA(18:1(11Z)/16:1(9Z)) => CDP-DG(18:1(11Z)/16:1(9Z)) + Pyrophosphate; catalysed by Phosphatidate cytidylyltransferase 2 (Cds2); EC 2.7.7.41
6. CDP-DG(18:1(11Z)/16:1(9Z)) + Glycerol 3-phosphate => Cytidine monophosphate + PGP(18:1(11Z)/16:1(9Z)); catalysed by CDP-diacylglycerol--glycerol-3-phosphate 3-phosphatidyltransferase, mitochondrial (Pgs1); EC 2.7.8.5
7. Water + PGP(18:1(11Z)/16:1(9Z)) => PG(18:1(11Z)/16:1(9Z)) + Phosphate; catalysed by Phosphatidylglycerophosphatase and protein-tyrosine phosphatase 1 (Ptpmt1)
8. PG(18:1(11Z)/16:1(9Z)) + CDP-DG(20:4(5Z,8Z,11Z,14Z)/18:1(9Z)) => Cytidine monophosphate + CL(18:1(11Z)/16:1(9Z)/20:4(5Z,8Z,11Z,14Z)/18:1(9Z)); catalysed by Cardiolipin synthase (CMP-forming) (Crls1)

Linked pathways
Glycolysis via Dihydroxyacetone phosphate

Proteins
Glycerol-3-phosphate acyltransferase 1, mitochondrial (Gpam, Q61586); Phosphatidylglycerophosphatase and protein-tyrosine phosphatase 1 (Ptpmt1, Q66GT5); CDP-diacylglycerol--glycerol-3-phosphate 3-phosphatidyltransferase, mitochondrial (Pgs1, Q8BHF7); Phosphatidate cytidylyltransferase 2 (Cds2, Q99L43); 1-acyl-sn-glycerol-3-phosphate acyltransferase epsilon (Agpat5, Q9D1E8); Cardiolipin synthase (CMP-forming) (Crls1, Q80ZM8); Glycerol-3-phosphate dehydrogenase [NAD(+)], cytoplasmic (Gpd1, P13707)

Metabolites
CDP-DG(18:1(11Z)/16:1(9Z)); CDP-DG(20:4(5Z,8Z,11Z,14Z)/18:1(9Z)); CL(18:1(11Z)/16:1(9Z)/20:4(5Z,8Z,11Z,14Z)/18:1(9Z)); Coenzyme A; Cytidine monophosphate; Cytidine triphosphate; Dihydroxyacetone phosphate; Glycerol 3-phosphate; Hydrogen Ion; LPA(18:1(11Z)/0:0); NAD; NADH; PA(18:1(11Z)/16:1(9Z)); PG(18:1(11Z)/16:1(9Z)); PGP(18:1(11Z)/16:1(9Z)); Palmitoleyl-CoA; Phosphate; Pyrophosphate; Water; cis-Vaccenoyl-CoA

References
PMID 22409430